# Metabolic pathways - Hydrocurvibacter sulfurireducens (part 1 of 3)
KEGG pathway hsj01100
Organism: Hydrocurvibacter sulfurireducens (Prokaryotes > Bacteria > Campylobacterota > Hydrocurvibacte)
Genes are placed on KEGG's reference pathway by orthology. The organism may not use every step.
Only part of this genome's gene assignments is listed here.
Class: Pathway map

[Fatty acid biosynthesis, elongation (module M00083, complete in this genome)]
1. Acetyl-[acyl-carrier protein] + Malonyl-[acyl-carrier protein] <=> Acetoacetyl-[acp]. Reaction R04355.
2. Acetoacetyl-[acp] <=> (3R)-3-Hydroxybutanoyl-[acyl-carrier protein]. Reaction R04533.
3. (3R)-3-Hydroxybutanoyl-[acyl-carrier protein] <=> But-2-enoyl-[acyl-carrier protein]. Reaction R04428.
4. But-2-enoyl-[acyl-carrier protein] <=> Butyryl-[acp]. Butyryl-[acp] + NAD+ <=> But-2-enoyl-[acyl-carrier protein] + NADH + H+ (R04429, EC 1.3.1.9). Catalysed by enoyl-[acyl-carrier protein] reductase I: fabI (WCY03_09540). Alternatively: Butyryl-[acp] + NADP+ <=> But-2-enoyl-[acyl-carrier protein] + NADPH + H+ (R04430, EC 1.3.1.10). Catalysed by enoyl-[acyl-carrier protein] reductase I: fabI.
5. Butyryl-[acp] + Malonyl-[acyl-carrier protein] <=> 3-Oxohexanoyl-[acp]. Reaction R04952.
6. 3-Oxohexanoyl-[acp] <=> (3R)-3-Hydroxyhexanoyl-[acyl-carrier protein]. Reaction R04953.
7. (3R)-3-Hydroxyhexanoyl-[acyl-carrier protein] <=> trans-Hex-2-enoyl-[acp]. Reaction R04954.
8. trans-Hex-2-enoyl-[acp] <=> Hexanoyl-[acp]. Hexanoyl-[acp] + NAD+ <=> trans-Hex-2-enoyl-[acp] + NADH + H+ (R04955, EC 1.3.1.9). Catalysed by enoyl-[acyl-carrier protein] reductase I: fabI. Alternatively: Hexanoyl-[acp] + NADP+ <=> trans-Hex-2-enoyl-[acp] + NADPH + H+ (R04956, EC 1.3.1.10). Catalysed by enoyl-[acyl-carrier protein] reductase I: fabI.
9. Hexanoyl-[acp] + Malonyl-[acyl-carrier protein] <=> 3-Oxooctanoyl-[acp]. Reaction R04957.
10. 3-Oxooctanoyl-[acp] <=> (3R)-3-Hydroxyoctanoyl-[acyl-carrier protein]. Reaction R04536.
11. (3R)-3-Hydroxyoctanoyl-[acyl-carrier protein] <=> trans-Oct-2-enoyl-[acp]. Reaction R04537.
12. trans-Oct-2-enoyl-[acp] <=> Octanoyl-[acp]. Octanoyl-[acp] + NAD+ <=> trans-Oct-2-enoyl-[acp] + NADH + H+ (R04958, EC 1.3.1.9). Catalysed by enoyl-[acyl-carrier protein] reductase I: fabI. Alternatively: Octanoyl-[acp] + NADP+ <=> trans-Oct-2-enoyl-[acp] + NADPH + H+ (R04959, EC 1.3.1.10). Catalysed by enoyl-[acyl-carrier protein] reductase I: fabI.
13. Octanoyl-[acp] + Malonyl-[acyl-carrier protein] <=> 3-Oxodecanoyl-[acp]. Reaction R04960.
14. 3-Oxodecanoyl-[acp] <=> (3R)-3-Hydroxydecanoyl-[acyl-carrier protein]. Reaction R04534.
15. (3R)-3-Hydroxydecanoyl-[acyl-carrier protein] <=> trans-Dec-2-enoyl-[acp]. Reaction R04535.
16. trans-Dec-2-enoyl-[acp] <=> Decanoyl-[acp]. Decanoyl-[acp] + NAD+ <=> trans-Dec-2-enoyl-[acp] + NADH + H+ (R04961, EC 1.3.1.9). Catalysed by enoyl-[acyl-carrier protein] reductase I: fabI. Alternatively: Decanoyl-[acp] + NADP+ <=> trans-Dec-2-enoyl-[acp] + NADPH + H+ (R04962, EC 1.3.1.10). Catalysed by enoyl-[acyl-carrier protein] reductase I: fabI.
17. Decanoyl-[acp] + Malonyl-[acyl-carrier protein] <=> 3-Oxododecanoyl-[acp]. Reaction R04963.
18. 3-Oxododecanoyl-[acp] <=> (3R)-3-Hydroxydodecanoyl-[acyl-carrier protein]. Reaction R04964.
19. (3R)-3-Hydroxydodecanoyl-[acyl-carrier protein] <=> trans-Dodec-2-enoyl-[acp]. Reaction R04965.
20. trans-Dodec-2-enoyl-[acp] <=> Dodecanoyl-[acyl-carrier protein]. Dodecanoyl-[acyl-carrier protein] + NAD+ <=> trans-Dodec-2-enoyl-[acp] + NADH + H+ (R04724, EC 1.3.1.9). Catalysed by enoyl-[acyl-carrier protein] reductase I: fabI. Alternatively: Dodecanoyl-[acyl-carrier protein] + NADP+ <=> trans-Dodec-2-enoyl-[acp] + NADPH + H+ (R04725, EC 1.3.1.10). Catalysed by enoyl-[acyl-carrier protein] reductase I: fabI.
21. Dodecanoyl-[acyl-carrier protein] + Malonyl-[acyl-carrier protein] <=> 3-Oxotetradecanoyl-[acp]. Reaction R04726.
22. 3-Oxotetradecanoyl-[acp] <=> (3R)-3-Hydroxytetradecanoyl-[acyl-carrier protein]. Reaction R04566.
23. (3R)-3-Hydroxytetradecanoyl-[acyl-carrier protein] <=> trans-Tetradec-2-enoyl-[acp]. Reaction R04568.
24. trans-Tetradec-2-enoyl-[acp] <=> Tetradecanoyl-[acp]. Tetradecanoyl-[acp] + NAD+ <=> trans-Tetradec-2-enoyl-[acp] + NADH + H+ (R04966, EC 1.3.1.9). Catalysed by enoyl-[acyl-carrier protein] reductase I: fabI. Alternatively: Tetradecanoyl-[acp] + NADP+ <=> trans-Tetradec-2-enoyl-[acp] + NADPH + H+ (R04967, EC 1.3.1.10). Catalysed by enoyl-[acyl-carrier protein] reductase I: fabI.
25. Tetradecanoyl-[acp] + Malonyl-[acyl-carrier protein] <=> 3-Oxohexadecanoyl-[acp]. Reaction R04968.
26. 3-Oxohexadecanoyl-[acp] <=> (3R)-3-Hydroxypalmitoyl-[acyl-carrier protein]. Reaction R04543.
27. (3R)-3-Hydroxypalmitoyl-[acyl-carrier protein] <=> trans-Hexadec-2-enoyl-[acp]. Reaction R04544.
28. trans-Hexadec-2-enoyl-[acp] <=> Hexadecanoyl-[acp]. Hexadecanoyl-[acp] + NAD+ <=> trans-Hexadec-2-enoyl-[acp] + NADH + H+ (R04969, EC 1.3.1.9). Catalysed by enoyl-[acyl-carrier protein] reductase I: fabI. Alternatively: Hexadecanoyl-[acp] + NADP+ <=> trans-Hexadec-2-enoyl-[acp] + NADPH + H+ (R04970, EC 1.3.1.10). Catalysed by enoyl-[acyl-carrier protein] reductase I: fabI.

[Valine/isoleucine biosynthesis, pyruvate => valine / 2-oxobutanoate => isoleucine (module M00019, complete in this genome)]
1. Pyruvate <=> (S)-2-Acetolactate. (S)-2-Acetolactate + CO2 <=> 2 Pyruvate (R00226, EC 2.2.1.6). Catalysed by acetolactate synthase I/III small subunit: ilvN (WCY03_06360).
2. (S)-2-Acetolactate <=> 3-Hydroxy-3-methyl-2-oxobutanoic acid (R05071, EC 1.1.1.86). Catalysed by ketol-acid reductoisomerase: ilvC (WCY03_03395).
3. 3-Hydroxy-3-methyl-2-oxobutanoic acid => (R)-2,3-Dihydroxy-3-methylbutanoate. (R)-2,3-Dihydroxy-3-methylbutanoate + NADP+ <=> 3-Hydroxy-3-methyl-2-oxobutanoic acid + NADPH + H+ (R04440, EC 1.1.1.86). Catalysed by ketol-acid reductoisomerase: ilvC.
- Alternative to steps 2-3: (S)-2-Acetolactate => (R)-2,3-Dihydroxy-3-methylbutanoate. (R)-2,3-Dihydroxy-3-methylbutanoate + NADP+ <=> (S)-2-Acetolactate + NADPH + H+ (R04439, EC 1.1.1.86). Catalysed by ketol-acid reductoisomerase: ilvC.
4. (R)-2,3-Dihydroxy-3-methylbutanoate <=> 3-Methyl-2-oxobutanoic acid. (R)-2,3-Dihydroxy-3-methylbutanoate <=> 3-Methyl-2-oxobutanoic acid + H2O (R04441, EC 4.2.1.9). Catalysed by dihydroxy-acid dehydratase: ilvD (WCY03_00260).
5. 3-Methyl-2-oxobutanoic acid <=> L-Valine. Reaction R01214.
6. New starting compound: 2-Oxobutanoate <=> (S)-2-Aceto-2-hydroxybutanoate. Pyruvate + 2-Oxobutanoate <=> (S)-2-Aceto-2-hydroxybutanoate + CO2 (R08648, EC 2.2.1.6). Catalysed by acetolactate synthase I/III small subunit: ilvN.
7. (S)-2-Aceto-2-hydroxybutanoate <=> (R)-3-Hydroxy-3-methyl-2-oxopentanoate (R05069, EC 1.1.1.86). Catalysed by ketol-acid reductoisomerase: ilvC.
8. (R)-3-Hydroxy-3-methyl-2-oxopentanoate => (R)-2,3-Dihydroxy-3-methylpentanoate. (R)-2,3-Dihydroxy-3-methylpentanoate + NADP+ <=> (R)-3-Hydroxy-3-methyl-2-oxopentanoate + NADPH + H+ (R05068, EC 1.1.1.86). Catalysed by ketol-acid reductoisomerase: ilvC.
9. (R)-2,3-Dihydroxy-3-methylpentanoate <=> (S)-3-Methyl-2-oxopentanoic acid. (R)-2,3-Dihydroxy-3-methylpentanoate <=> (S)-3-Methyl-2-oxopentanoic acid + H2O (R05070, EC 4.2.1.9). Catalysed by dihydroxy-acid dehydratase: ilvD.
10. (S)-3-Methyl-2-oxopentanoic acid <=> L-Isoleucine. Reaction R02199.

[Histidine biosynthesis, PRPP => histidine (module M00026, complete in this genome)]
1. 5-Phospho-alpha-D-ribose 1-diphosphate <=> 1-(5-Phospho-D-ribosyl)-ATP. 1-(5-Phospho-D-ribosyl)-ATP + Diphosphate <=> ATP + 5-Phospho-alpha-D-ribose 1-diphosphate (R01071, EC 2.4.2.17). Catalysed by ATP phosphoribosyltransferase: hisG (WCY03_05105).
2. 1-(5-Phospho-D-ribosyl)-ATP <=> Phosphoribosyl-AMP. 1-(5-Phospho-D-ribosyl)-ATP + H2O <=> Phosphoribosyl-AMP + Diphosphate (R04035, EC 3.6.1.31). Catalysed by phosphoribosyl-AMP cyclohydrolase / phosphoribosyl-ATP pyrophosphohydrolase: hisIE (WCY03_10115).
3. Phosphoribosyl-AMP <=> 5-(5-Phospho-D-ribosylaminoformimino)-1-(5-phosphoribosyl)-imidazole-4-carboxamide. Phosphoribosyl-AMP + H2O <=> 5-(5-Phospho-D-ribosylaminoformimino)-1-(5-phosphoribosyl)-imidazole-4-carboxamide (R04037, EC 3.5.4.19). Catalysed by phosphoribosyl-AMP cyclohydrolase / phosphoribosyl-ATP pyrophosphohydrolase: hisIE.
4. 5-(5-Phospho-D-ribosylaminoformimino)-1-(5-phosphoribosyl)-imidazole-4-carboxamide <=> N-(5'-Phospho-D-1'-ribulosylformimino)-5-amino-1-(5''-phospho-D-ribosyl)-4-imidazolecarboxamide. Reaction R04640.
5. N-(5'-Phospho-D-1'-ribulosylformimino)-5-amino-1-(5''-phospho-D-ribosyl)-4-imidazolecarboxamide <=> D-erythro-1-(Imidazol-4-yl)glycerol 3-phosphate. N-(5'-Phospho-D-1'-ribulosylformimino)-5-amino-1-(5''-phospho-D-ribosyl)-4-imidazolecarboxamide + L-Glutamine <=> D-erythro-1-(Imidazol-4-yl)glycerol 3-phosphate + 1-(5'-Phosphoribosyl)-5-amino-4-imidazolecarboxamide + L-Glutamate (R04558, EC 4.3.2.10). Catalysed by imidazole glycerol-phosphate synthase subunit HisF: hisF (WCY03_11420); imidazole glycerol-phosphate synthase subunit HisH: hisH (WCY03_08770).
6. D-erythro-1-(Imidazol-4-yl)glycerol 3-phosphate <=> 3-(Imidazol-4-yl)-2-oxopropyl phosphate. Reaction R03457.
7. 3-(Imidazol-4-yl)-2-oxopropyl phosphate <=> L-Histidinol phosphate. L-Histidinol phosphate + 2-Oxoglutarate <=> 3-(Imidazol-4-yl)-2-oxopropyl phosphate + L-Glutamate (R03243, EC 2.6.1.9). Catalysed by histidinol-phosphate aminotransferase: hisC (WCY03_03230).
8. L-Histidinol phosphate <=> L-Histidinol. L-Histidinol phosphate + H2O <=> L-Histidinol + Orthophosphate (R03013, EC 3.1.3.15). Catalysed by histidinol-phosphatase (PHP family): WCY03_01660.
9. L-Histidinol <=> L-Histidinal. L-Histidinol + NAD+ <=> L-Histidinal + NADH + H+ (R03012, EC 1.1.1.23). Catalysed by histidinol dehydrogenase: hisD (WCY03_08575).
10. L-Histidinal <=> L-Histidine. L-Histidinal + H2O + NAD+ <=> L-Histidine + NADH + H+ (R01163, EC 1.1.1.23). Catalysed by histidinol dehydrogenase: hisD.

[Heme biosynthesis, plants and bacteria, glutamate => heme (module M00121, complete in this genome)]
1. L-Glutamate <=> L-Glutamyl-tRNA(Glu). tRNA(Glu) + L-Glutamate + ATP <=> L-Glutamyl-tRNA(Glu) + Diphosphate + AMP (R05578, EC 6.1.1.17). Catalysed by glutamyl-tRNA synthetase: gltX (WCY03_00520), gltX (WCY03_05365).
2. L-Glutamyl-tRNA(Glu) <=> (S)-4-Amino-5-oxopentanoate. L-Glutamyl-tRNA(Glu) + NADPH + H+ <=> (S)-4-Amino-5-oxopentanoate + tRNA(Glu) + NADP+ (R04109, EC 1.2.1.70). Catalysed by glutamyl-tRNA reductase: hemA (WCY03_04735).
3. (S)-4-Amino-5-oxopentanoate <=> 5-Aminolevulinate. Reaction R02272.
4. 5-Aminolevulinate <=> Porphobilinogen. 2 5-Aminolevulinate <=> Porphobilinogen + 2 H2O (R00036, EC 4.2.1.24). Catalysed by porphobilinogen synthase: hemB (WCY03_01755).
5. Porphobilinogen <=> Hydroxymethylbilane. 4 Porphobilinogen + H2O <=> Hydroxymethylbilane + 4 Ammonia (R00084, EC 2.5.1.61). Catalysed by hydroxymethylbilane synthase: hemC (WCY03_04755).
6. Hydroxymethylbilane <=> Uroporphyrinogen III. Reaction R03165.
7. Uroporphyrinogen III <=> Coproporphyrinogen III. Uroporphyrinogen III <=> Coproporphyrinogen III + 4 CO2 (R03197, EC 4.1.1.37). Catalysed by uroporphyrinogen decarboxylase: hemE (WCY03_02265).
8. Coproporphyrinogen III <=> Protoporphyrinogen IX. Coproporphyrinogen III + 2 S-Adenosyl-L-methionine <=> Protoporphyrinogen IX + 2 CO2 + 2 L-Methionine + 2 5'-Deoxyadenosine (R06895, EC 1.3.98.3). Catalysed by oxygen-independent coproporphyrinogen III oxidase: hemN (WCY03_09120).
9. Protoporphyrinogen IX <=> Protoporphyrin. Protoporphyrinogen IX + 3 Acceptor <=> Protoporphyrin + 3 Reduced acceptor (R12605, EC 1.3.99.-). Catalysed by protoporphyrinogen IX oxidase: hemJ (WCY03_01790).
10. Protoporphyrin <=> Heme. Protoporphyrin + Fe2+ <=> Heme + 2 H+ (R00310, EC 4.98.1.1). Catalysed by protoporphyrin/coproporphyrin ferrochelatase: hemH (WCY03_05540).

[Reductive citrate cycle (Arnon-Buchanan cycle) (module M00173, complete in this genome)]
1. Acetyl-CoA <=> Pyruvate. 2 Reduced ferredoxin + Acetyl-CoA + CO2 + 2 H+ <=> 2 Oxidized ferredoxin + Pyruvate + CoA (R01196, EC 1.2.7.1, 1.2.7.11). Catalysed by pyruvate ferredoxin oxidoreductase beta subunit: WCY03_10375; pyruvate ferredoxin oxidoreductase delta subunit: WCY03_10385; pyruvate ferredoxin oxidoreductase gamma subunit: WCY03_10390; 2-oxoglutarate/2-oxoacid ferredoxin oxidoreductase subunit alpha: WCY03_06215.
2. Pyruvate <=> Phosphoenolpyruvate. Reaction R00199 or R00206.
3. Phosphoenolpyruvate <=> Oxaloacetate. Reaction R00345.
4. Oxaloacetate <=> (S)-Malate. (S)-Malate + NAD+ <=> Oxaloacetate + NADH + H+ (R00342, EC 1.1.1.37). Catalysed by malate dehydrogenase: mdh (WCY03_06245).
5. (S)-Malate <=> Fumarate. (S)-Malate <=> Fumarate + H2O (R01082, EC 4.2.1.2). Catalysed by fumarate hydratase, class II: fumC (WCY03_06240).
6. Fumarate <=> Succinate. Quinone + Succinate <=> Hydroquinone + Fumarate (R02164, EC 1.3.5.1). Catalysed by succinate dehydrogenase flavoprotein subunit: sdhA (WCY03_05230).
7. Succinate <=> Succinyl-CoA. ATP + Succinate + CoA <=> ADP + Orthophosphate + Succinyl-CoA (R00405, EC 6.2.1.5). Catalysed by succinyl-CoA synthetase alpha subunit: sucD (WCY03_06230); succinyl-CoA synthetase beta subunit: sucC (WCY03_06235).
8. Succinyl-CoA <=> 2-Oxoglutarate. 2 Reduced ferredoxin + Succinyl-CoA + CO2 + 2 H+ <=> 2 Oxidized ferredoxin + 2-Oxoglutarate + CoA (R01197, EC 1.2.7.11, 1.2.7.3). Catalysed by 2-oxoglutarate/2-oxoacid ferredoxin oxidoreductase subunit alpha: WCY03_06215.
9. 2-Oxoglutarate <=> Isocitrate. Reaction R00267.
10. Isocitrate <=> cis-Aconitate. Isocitrate <=> cis-Aconitate + H2O (R01900, EC 4.2.1.3). Catalysed by aconitate hydratase 2 / 2-methylisocitrate dehydratase: acnB (WCY03_06275).
11. cis-Aconitate <=> Citrate. Citrate <=> cis-Aconitate + H2O (R01325, EC 4.2.1.3). Catalysed by aconitate hydratase 2 / 2-methylisocitrate dehydratase: acnB.
12. Citrate <=> (3S)-Citryl-CoA. Reaction R01322.
13. (3S)-Citryl-CoA <=> Oxaloacetate + Acetyl-CoA. Reaction R00354.

[Lysine biosynthesis, succinyl-DAP pathway, aspartate => lysine (module M00016, complete in this genome)]
1. L-Aspartate <=> 4-Phospho-L-aspartate. Reaction R00480.
2. 4-Phospho-L-aspartate <=> L-Aspartate 4-semialdehyde. L-Aspartate 4-semialdehyde + Orthophosphate + NADP+ <=> 4-Phospho-L-aspartate + NADPH + H+ (R02291, EC 1.2.1.11). Catalysed by aspartate-semialdehyde dehydrogenase: WCY03_02255.
3. L-Aspartate 4-semialdehyde <=> (2S,4S)-4-Hydroxy-2,3,4,5-tetrahydrodipicolinate. L-Aspartate 4-semialdehyde + Pyruvate <=> (2S,4S)-4-Hydroxy-2,3,4,5-tetrahydrodipicolinate + H2O (R10147, EC 4.3.3.7). Catalysed by 4-hydroxy-tetrahydrodipicolinate synthase: dapA (WCY03_06600).
4. (2S,4S)-4-Hydroxy-2,3,4,5-tetrahydrodipicolinate <=> 2,3,4,5-Tetrahydrodipicolinate. 2,3,4,5-Tetrahydrodipicolinate + NAD+ + H2O <=> (2S,4S)-4-Hydroxy-2,3,4,5-tetrahydrodipicolinate + NADH + H+ (R04198, EC 1.17.1.8). Catalysed by 4-hydroxy-tetrahydrodipicolinate reductase: dapB (WCY03_10140). Alternatively: 2,3,4,5-Tetrahydrodipicolinate + NADP+ + H2O <=> (2S,4S)-4-Hydroxy-2,3,4,5-tetrahydrodipicolinate + NADPH + H+ (R04199, EC 1.17.1.8). Catalysed by 4-hydroxy-tetrahydrodipicolinate reductase: dapB.
5. 2,3,4,5-Tetrahydrodipicolinate <=> N-Succinyl-2-L-amino-6-oxoheptanedioate. Reaction R04365.
6. N-Succinyl-2-L-amino-6-oxoheptanedioate <=> N-Succinyl-LL-2,6-diaminoheptanedioate. Reaction R04475.
7. N-Succinyl-LL-2,6-diaminoheptanedioate <=> LL-2,6-Diaminoheptanedioate. N-Succinyl-LL-2,6-diaminoheptanedioate + H2O <=> Succinate + LL-2,6-Diaminoheptanedioate (R02734, EC 3.5.1.18). Catalysed by succinyl-diaminopimelate desuccinylase: dapE (WCY03_04085).
8. LL-2,6-Diaminoheptanedioate <=> meso-2,6-Diaminoheptanedioate (R02735, EC 5.1.1.7). Catalysed by diaminopimelate epimerase: dapF (WCY03_10960).
9. meso-2,6-Diaminoheptanedioate <=> L-Lysine. meso-2,6-Diaminoheptanedioate <=> L-Lysine + CO2 (R00451, EC 4.1.1.20). Catalysed by diaminopimelate decarboxylase: lysA (WCY03_03215).

[PreQ1 biosynthesis, GTP => 7-Aminomethyl-7-deazaguanine (module M00988, complete in this genome)]
1. GTP <=> Formamidopyrimidine nucleoside triphosphate. GTP + H2O <=> Formamidopyrimidine nucleoside triphosphate (R00428, EC 3.5.4.16). Catalysed by GTP cyclohydrolase IA: folE (WCY03_11395).
2. Formamidopyrimidine nucleoside triphosphate <=> 2,5-Diaminopyrimidine nucleoside triphosphate. Formamidopyrimidine nucleoside triphosphate + H2O <=> 2,5-Diaminopyrimidine nucleoside triphosphate + Formate (R05046, EC 3.5.4.16). Catalysed by GTP cyclohydrolase IA: folE.
3. 2,5-Diaminopyrimidine nucleoside triphosphate <=> 2,5-Diamino-6-(5'-triphosphoryl-3',4'-trihydroxy-2'-oxopentyl)-amino-4-oxopyrimidine (R05048, EC 3.5.4.16). Catalysed by GTP cyclohydrolase IA: folE.
4. 2,5-Diamino-6-(5'-triphosphoryl-3',4'-trihydroxy-2'-oxopentyl)-amino-4-oxopyrimidine <=> 7,8-Dihydroneopterin 3'-triphosphate. 7,8-Dihydroneopterin 3'-triphosphate + H2O <=> 2,5-Diamino-6-(5'-triphosphoryl-3',4'-trihydroxy-2'-oxopentyl)-amino-4-oxopyrimidine (R04639, EC 3.5.4.16). Catalysed by GTP cyclohydrolase IA: folE.
5. 7,8-Dihydroneopterin 3'-triphosphate <=> 6-Carboxy-5,6,7,8-tetrahydropterin. Reaction R09959.
6. 6-Carboxy-5,6,7,8-tetrahydropterin <=> 7-Carboxy-7-carbaguanine. Reaction R10002.
7. 7-Carboxy-7-carbaguanine <=> 7-Cyano-7-carbaguanine. 2 ATP + Ammonia + 7-Carboxy-7-carbaguanine <=> 2 AMP + 2 Diphosphate + 7-Cyano-7-carbaguanine (R09978, EC 6.3.4.20). Catalysed by 7-cyano-7-deazaguanine synthase: queC (WCY03_06175).
8. 7-Cyano-7-carbaguanine <=> 7-Aminomethyl-7-carbaguanine. 7-Aminomethyl-7-carbaguanine + 2 NADP+ <=> 7-Cyano-7-carbaguanine + 2 NADPH + 2 H+ (R07605, EC 1.7.1.13). Catalysed by 7-cyano-7-deazaguanine reductase: queF (WCY03_00025).

[Shikimate pathway, phosphoenolpyruvate + erythrose-4P => chorismate (module M00022, complete in this genome)]
1. Phosphoenolpyruvate + D-Erythrose 4-phosphate <=> 2-Dehydro-3-deoxy-D-arabino-heptonate 7-phosphate. Phosphoenolpyruvate + D-Erythrose 4-phosphate + H2O <=> 2-Dehydro-3-deoxy-D-arabino-heptonate 7-phosphate + Orthophosphate (R01826, EC 2.5.1.54). Catalysed by 3-deoxy-7-phosphoheptulonate synthase: WCY03_06895.
2. 2-Dehydro-3-deoxy-D-arabino-heptonate 7-phosphate <=> 3-Dehydroquinate. 2-Dehydro-3-deoxy-D-arabino-heptonate 7-phosphate <=> 3-Dehydroquinate + Orthophosphate (R03083, EC 4.2.3.4). Catalysed by 3-dehydroquinate synthase: aroB (WCY03_05170).
3. 3-Dehydroquinate <=> 3-Dehydroshikimate. 3-Dehydroquinate <=> 3-Dehydroshikimate + H2O (R03084, EC 4.2.1.10). Catalysed by 3-dehydroquinate dehydratase II: aroQ (WCY03_09275).
4. 3-Dehydroshikimate <=> Shikimate. Reaction R02413.
5. Shikimate <=> Shikimate 3-phosphate. Reaction R02412.
6. Shikimate 3-phosphate <=> 5-O-(1-Carboxyvinyl)-3-phosphoshikimate. Phosphoenolpyruvate + Shikimate 3-phosphate <=> Orthophosphate + 5-O-(1-Carboxyvinyl)-3-phosphoshikimate (R03460, EC 2.5.1.19). Catalysed by 3-phosphoshikimate 1-carboxyvinyltransferase: aroA (WCY03_04800).
7. 5-O-(1-Carboxyvinyl)-3-phosphoshikimate <=> Chorismate. 5-O-(1-Carboxyvinyl)-3-phosphoshikimate <=> Chorismate + Orthophosphate (R01714, EC 4.2.3.5). Catalysed by chorismate synthase: aroC (WCY03_11070).

[ADP-LDmanHep biosynthesis, sedoheptulose-7P => ADP-LDmanHep (module M00064, complete in this genome)]
1. Sedoheptulose 7-phosphate <=> D-glycero-beta-D-manno-Heptose 7-phosphate (R05645, EC 5.3.1.28). Catalysed by D-sedoheptulose 7-phosphate isomerase: gmhA (WCY03_11295).
2. D-glycero-beta-D-manno-Heptose 7-phosphate <=> D-glycero-beta-D-manno-Heptose 1,7-bisphosphate. ATP + D-glycero-beta-D-manno-Heptose 7-phosphate <=> ADP + D-glycero-beta-D-manno-Heptose 1,7-bisphosphate (R05646, EC 2.7.1.167). Catalysed by D-beta-D-heptose 7-phosphate kinase / D-beta-D-heptose 1-phosphate adenosyltransferase: rfaE1 (WCY03_11255).
3. D-glycero-beta-D-manno-Heptose 1,7-bisphosphate <=> D-glycero-beta-D-manno-Heptose 1-phosphate. D-glycero-beta-D-manno-Heptose 1,7-bisphosphate + H2O <=> D-glycero-beta-D-manno-Heptose 1-phosphate + Orthophosphate (R05647, EC 3.1.3.82). Catalysed by D-glycero-D-manno-heptose 1,7-bisphosphate phosphatase: gmhB (WCY03_11290).
4. D-glycero-beta-D-manno-Heptose 1-phosphate <=> ADP-D-glycero-beta-D-manno-heptose. ATP + D-glycero-beta-D-manno-Heptose 1-phosphate <=> Diphosphate + ADP-D-glycero-beta-D-manno-heptose (R05644, EC 2.7.7.70). Catalysed by D-beta-D-heptose 7-phosphate kinase / D-beta-D-heptose 1-phosphate adenosyltransferase: rfaE1.
5. ADP-D-glycero-beta-D-manno-heptose <=> ADP-L-glycero-beta-D-manno-heptose (R05176, EC 5.1.3.20). Catalysed by ADP-L-glycero-D-manno-heptose 6-epimerase: rfaD (WCY03_11260).

[Gluconeogenesis, oxaloacetate => fructose-6P (module M00003, complete in this genome)]
1. Oxaloacetate <=> Phosphoenolpyruvate. ATP + Oxaloacetate <=> ADP + Phosphoenolpyruvate + CO2 (R00341, EC 4.1.1.49). Catalysed by phosphoenolpyruvate carboxykinase (ATP): pckA (WCY03_02400).
2. Phosphoenolpyruvate <=> 2-Phospho-D-glycerate. 2-Phospho-D-glycerate <=> Phosphoenolpyruvate + H2O (R00658, EC 4.2.1.11). Catalysed by enolase 1/2/3: eno (WCY03_10580).
3. 2-Phospho-D-glycerate <=> 3-Phospho-D-glycerate (R01518, EC 5.4.2.12). Catalysed by 2,3-bisphosphoglycerate-independent phosphoglycerate mutase: gpmI (WCY03_09845).
4. 3-Phospho-D-glycerate <=> 3-Phospho-D-glyceroyl phosphate. Reaction R01512.
5. 3-Phospho-D-glyceroyl phosphate <=> D-Glyceraldehyde 3-phosphate. D-Glyceraldehyde 3-phosphate + Orthophosphate + NAD+ <=> 3-Phospho-D-glyceroyl phosphate + NADH + H+ (R01061, EC 1.2.1.12). Catalysed by glyceraldehyde 3-phosphate dehydrogenase (phosphorylating): gap (WCY03_09555).
6. D-Glyceraldehyde 3-phosphate <=> Glycerone phosphate. Reaction R01015.
7. Glycerone phosphate + D-Glyceraldehyde 3-phosphate <=> D-Fructose 1,6-bisphosphate. D-Fructose 1,6-bisphosphate <=> Glycerone phosphate + D-Glyceraldehyde 3-phosphate (R01068, EC 4.1.2.13). Catalysed by fructose-bisphosphate aldolase, class II: fbaA (WCY03_08600).
8. D-Fructose 1,6-bisphosphate <=> D-Fructose 6-phosphate. Reaction R00762.

[NAD biosynthesis, aspartate => quinolinate => NAD (module M00115, complete in this genome)]
1. L-Aspartate <=> Iminoaspartate. L-Aspartate + Oxygen <=> Iminoaspartate + Hydrogen peroxide (R00481, EC 1.4.3.16). Catalysed by L-aspartate oxidase: nadB (WCY03_02460).
2. Iminoaspartate <=> Quinolinate. Quinolinate + 2 H2O + Orthophosphate <=> Iminoaspartate + Glycerone phosphate (R04292, EC 2.5.1.72). Catalysed by quinolinate synthase: nadA (WCY03_09360).
3. Quinolinate <=> Nicotinate D-ribonucleotide. Nicotinate D-ribonucleotide + Diphosphate + CO2 <=> Quinolinate + 5-Phospho-alpha-D-ribose 1-diphosphate (R03348, EC 2.4.2.19). Catalysed by nicotinate-nucleotide pyrophosphorylase (carboxylating): nadC (WCY03_09355).
4. Nicotinate D-ribonucleotide <=> Deamino-NAD+. ATP + Nicotinate D-ribonucleotide <=> Diphosphate + Deamino-NAD+ (R03005, EC 2.7.7.18). Catalysed by nicotinate-nucleotide adenylyltransferase: nadD (WCY03_09560).
5. Deamino-NAD+ <=> NAD+. ATP + Deamino-NAD+ + Ammonia <=> AMP + Diphosphate + NAD+ (R00189, EC 6.3.1.5). Catalysed by NAD+ synthase: WCY03_07220.

[UDP-MurNAc biosynthesis, Fru-6P => UDP-MurNAc (module M00995, complete in this genome)]
1. D-Fructose 6-phosphate <=> D-Glucosamine 6-phosphate. L-Glutamine + D-Fructose 6-phosphate <=> L-Glutamate + D-Glucosamine 6-phosphate (R00768, EC 2.6.1.16). Catalysed by glutamine---fructose-6-phosphate transaminase (isomerizing): glmS (WCY03_03700).
2. D-Glucosamine 6-phosphate <=> alpha-D-Glucosamine 1-phosphate. Reaction R02060.
3. alpha-D-Glucosamine 1-phosphate <=> N-Acetyl-alpha-D-glucosamine 1-phosphate. Acetyl-CoA + alpha-D-Glucosamine 1-phosphate <=> CoA + N-Acetyl-alpha-D-glucosamine 1-phosphate (R05332, EC 2.3.1.157). Catalysed by bifunctional UDP-N-acetylglucosamine pyrophosphorylase / glucosamine-1-phosphate N-acetyltransferase: glmU (WCY03_05090).
4. N-Acetyl-alpha-D-glucosamine 1-phosphate <=> UDP-N-acetyl-alpha-D-glucosamine. UTP + N-Acetyl-alpha-D-glucosamine 1-phosphate <=> Diphosphate + UDP-N-acetyl-alpha-D-glucosamine (R00416, EC 2.7.7.23). Catalysed by bifunctional UDP-N-acetylglucosamine pyrophosphorylase / glucosamine-1-phosphate N-acetyltransferase: glmU.
5. UDP-N-acetyl-alpha-D-glucosamine <=> UDP-N-acetyl-3-(1-carboxyvinyl)-D-glucosamine. Phosphoenolpyruvate + UDP-N-acetyl-alpha-D-glucosamine <=> UDP-N-acetyl-3-(1-carboxyvinyl)-D-glucosamine + Orthophosphate (R00660, EC 2.5.1.7). Catalysed by UDP-N-acetylglucosamine 1-carboxyvinyltransferase: murA (WCY03_03590).
6. UDP-N-acetyl-3-(1-carboxyvinyl)-D-glucosamine <=> UDP-N-acetylmuramate. Reaction R03191 or R03192.

[Pantothenate biosynthesis, valine/L-aspartate => pantothenate (module M00119, complete in this genome)]
1. L-Valine <=> 3-Methyl-2-oxobutanoic acid. Reaction R01214.
2. 3-Methyl-2-oxobutanoic acid <=> 2-Dehydropantoate. 5,10-Methylenetetrahydrofolate + 3-Methyl-2-oxobutanoic acid + H2O <=> Tetrahydrofolate + 2-Dehydropantoate (R01226, EC 2.1.2.11). Catalysed by 3-methyl-2-oxobutanoate hydroxymethyltransferase: panB (WCY03_08805).
3. 2-Dehydropantoate <=> (R)-Pantoate. Reaction R02472.
4. New starting compound: L-Aspartate <=> beta-Alanine. L-Aspartate <=> beta-Alanine + CO2 (R00489, EC 4.1.1.11). Catalysed by aspartate 1-decarboxylase: panD (WCY03_00405).
5. (R)-Pantoate + beta-Alanine <=> Pantothenate. ATP + (R)-Pantoate + beta-Alanine <=> AMP + Diphosphate + Pantothenate (R02473, EC 6.3.2.1). Catalysed by pantoate--beta-alanine ligase: panC (WCY03_02640).

[Denitrification, nitrate => nitrogen (module M00529, complete in this genome)]
1. Nitrate <=> Nitrite. Nitrite + Acceptor + H2O <=> Nitrate + Reduced acceptor (R00798, EC 1.7.99.-). Catalysed by nitrate reductase (cytochrome): napA (WCY03_00540).
- Alternative to step 1: Nitrate <=> Nitrite. 2 Ferrocytochrome + Nitrate <=> 2 Ferricytochrome + Nitrite + H2O (R03071, EC 1.9.6.1). Catalysed by nitrate reductase (cytochrome): napA.
2. Nitrite <=> Nitric oxide. Reaction R00783 or R00785.
3. Nitric oxide <=> Nitrous oxide. Reaction R00294.
4. Nitrous oxide <=> Nitrogen. Nitrogen + 2 Ferricytochrome c + H2O <=> Nitrous oxide + 2 Ferrocytochrome c + 2 H+ (R02804, EC 1.7.2.4). Catalysed by nitrous-oxide reductase: nosZ (WCY03_09030).

[Leucine biosynthesis, 2-oxoisovalerate => 2-oxoisocaproate (module M00432, complete in this genome)]
1. 3-Methyl-2-oxobutanoic acid + Acetyl-CoA <=> alpha-Isopropylmalate. Reaction R01213.
2. alpha-Isopropylmalate => (2R,3S)-3-Isopropylmalate. alpha-Isopropylmalate <=> 2-Isopropylmaleate + H2O (R03968, EC 4.2.1.33). Catalysed by 3-isopropylmalate/(R)-2-methylmalate dehydratase large subunit: leuC (WCY03_10795). Then: (2R,3S)-3-Isopropylmalate <=> 2-Isopropylmaleate + H2O (R04001, EC 4.2.1.33). Catalysed by 3-isopropylmalate/(R)-2-methylmalate dehydratase large subunit: leuC.
3. (2R,3S)-3-Isopropylmalate <=> 4-Methyl-2-oxopentanoate. (2R,3S)-3-Isopropylmalate + NAD+ <=> (2S)-2-Isopropyl-3-oxosuccinate + NADH + H+ (R04426, EC 1.1.1.85). Catalysed by 3-isopropylmalate dehydrogenase: leuB (WCY03_05940). Then: 4-Methyl-2-oxopentanoate + CO2 <=> (2S)-2-Isopropyl-3-oxosuccinate (R01652). Non-enzymatic.

[Cysteine biosynthesis, serine => cysteine (module M00021, complete in this genome)]
1. L-Serine <=> O-Acetyl-L-serine. L-Serine + Acetyl-CoA <=> O-Acetyl-L-serine + CoA (R00586, EC 2.3.1.30). Catalysed by serine O-acetyltransferase: cysE (WCY03_06335).
2. O-Acetyl-L-serine + Hydrogen sulfide <=> L-Cysteine. O-Acetyl-L-serine + Hydrogen sulfide <=> L-Cysteine + Acetate (R00897, EC 2.5.1.47). Catalysed by cysteine synthase: cysK (WCY03_09640).

[Adenine ribonucleotide biosynthesis, IMP => ADP,ATP (module M00049, complete in this genome)]
1. IMP <=> N6-(1,2-Dicarboxyethyl)-AMP. Reaction R01135.
2. N6-(1,2-Dicarboxyethyl)-AMP <=> AMP. N6-(1,2-Dicarboxyethyl)-AMP <=> Fumarate + AMP (R01083, EC 4.3.2.2). Catalysed by adenylosuccinate lyase: purB (WCY03_11440).
